model (kiaradamiani/carness2sbml): Reactions with no subsystem (part 5 of 7)
Organism: an organism or community that the file does not name
2481 reactions.

- ABABB + ABAABBBAABBAAABBBA => AABBAAABBBAABABB + ABAABBB in the compartment V1. condensation381, no gene assigned.
- BAAABBB + ABAABBB => ABAABBBBAAABBB in the compartment V1. complexation380, no gene assigned.
- BABBABAABABB + ABAABBBBAAABBB => BAAABBBBABBABAABABB + ABAABBB in the compartment V1. condensation380, no gene assigned.
- BBBAABAA + ABAABBB => ABAABBBBBBAABAA in the compartment V1. complexation382, no gene assigned.
- ABAABBBBBBAABAA + AABBAABABABA => BBBAABAAAABBAABABABA + ABAABBB in the compartment V1. condensation382, no gene assigned.
- AABBAABABABA + ABAABBB => ABAABBBAABBAABABABA in the compartment V1. complexation383, no gene assigned.
- BBAB + ABAABBBAABBAABABABA => ABAABBB + AABBAABABABABBAB in the compartment V1. condensation383, no gene assigned.
- AAAA + ABAABBB => ABAABBBAAAA in the compartment V1. complexation384, no gene assigned.
- ABAABBBAAAA + AAABBBA => AAAAAAABBBA + ABAABBB in the compartment V1. condensation384, no gene assigned.
- BAAABBB + ABAABBB => ABAABBBBAAABBB in the compartment V1. complexation386, no gene assigned.
- BABBABB + ABAABBBBAAABBB => BAAABBBBABBABB + ABAABBB in the compartment V1. condensation386, no gene assigned.
- BABBABAA + ABAABBB => ABAABBBBABBABAA in the compartment V1. complexation387, no gene assigned.
- ABAABBBBABBABAA + BABBABAA => BABBABAABABBABAA + ABAABBB in the compartment V1. condensation387, no gene assigned.
- ABABB + ABAABBB => ABABBABAABBB in the compartment V1. complexation510, no gene assigned.
- ABABBABAABBB + BBABBAAB => ABABB + ABAABBBBBABBAAB in the compartment V1. condensation510, no gene assigned.
- ABABB + BBABAA => BBABAAABABB in the compartment V1. complexation460, no gene assigned.
- BBABAAABABB + BABBABBBAAB => BBABAA + ABABBBABBABBBAAB in the compartment V1. condensation460, no gene assigned.
- BBABAA + BAAA => BBABAA in the compartment V1. cleavage189, no gene assigned.
- ABBBA + BBABAA => BBABAAABBBA in the compartment V1. complexation452, no gene assigned.
- BBABAAABBBA + BAA => ABBBABAA + BBABAA in the compartment V1. condensation452, no gene assigned.
- BBBAB + ABBBABAA => BBBABABBBABAA in the compartment V1. complexation748, no gene assigned.
- BBBABABBBABAA + ABAABABB => BBBAB + ABBBABAAABAABABB in the compartment V1. condensation748, no gene assigned.
- BBBAB + ABBABAA => BBBABABBABAA in the compartment V1. complexation264, no gene assigned.
- BAAAABA + BBBABABBABAA => BBBAB + ABBABAABAAAABA in the compartment V1. condensation264, no gene assigned.
- BBBAB + ABBBAA => BBBABABBBAA in the compartment V1. complexation267, no gene assigned.
- BBBABABBBAA + BAAA => BBBAB + ABBBAABAAA in the compartment V1. condensation267, no gene assigned.
- AABABAAABABB + BBBAB => BBBABAABABAAABABB in the compartment V1. complexation268, no gene assigned.
- BBBABAABABAAABABB + ABBBAABABAB => BBBAB + AABABAAABABBABBBAABABAB in the compartment V1. condensation268, no gene assigned.
- BBBAB + BBABAA => BBABAABBBAB in the compartment V1. complexation459, no gene assigned.
- BBAB + BBABAABBBAB => BBBABBBAB + BBABAA in the compartment V1. condensation459, no gene assigned.
- AAB + BBABAA => BBABAAAAB in the compartment V1. complexation453, no gene assigned.
- BAABB + BBABAAAAB => AABBAABB + BBABAA in the compartment V1. condensation453, no gene assigned.
- BAAABBB + BBABAA => BBABAABAAABBB in the compartment V1. complexation454, no gene assigned.
- BBABAABAAABBB + AAABBAB => BAAABBBAAABBAB + BBABAA in the compartment V1. condensation454, no gene assigned.
- BBBB + BBABAA => BBABAABBBB in the compartment V1. complexation455, no gene assigned.
- BBABAABBBB + ABBAB => BBBBABBAB + BBABAA in the compartment V1. condensation455, no gene assigned.
- BBABAA + ABAB => BBABAAABAB in the compartment V1. complexation456, no gene assigned.
- BBABAAABAB + AAABBBABAAABBBA => ABABAAABBBABAAABBBA + BBABAA in the compartment V1. condensation456, no gene assigned.
- 2 BBABAA => BBABAABBABAA in the compartment V1. complexation458, no gene assigned.
- BBABAABBABAA + BABB => BBABAABABB + BBABAA in the compartment V1. condensation458, no gene assigned.
- BABBABB + BBABAA => BBABAABABBABB in the compartment V1. complexation461, no gene assigned.
- ABABB + BBABAABABBABB => BABBABBABABB + BBABAA in the compartment V1. condensation461, no gene assigned.
- BBABAA + BABBABBBAAB => BBABAABABBABBBAAB in the compartment V1. complexation463, no gene assigned.
- BBB + BBABAABABBABBBAAB => BBABAA + BABBABBBAABBBB in the compartment V1. condensation463, no gene assigned.
- BBABAA + BBABBABB => BBABBABBBBABAA in the compartment V1. complexation740, no gene assigned.
- BBBB + BBABBABBBBABAA => BBABAABBBB + BBABBABB in the compartment V1. condensation740, no gene assigned.
- BBABAABBBB => BBBB + BBABAA in the compartment V1. decomplexation455, no gene assigned.
- BBABAA + BABBABBBA => BABBABBBABBABAA in the compartment V1. complexation747, no gene assigned.
- BABBABBBABBABAA + AABBBA => BBABAAAABBBA + BABBABBBA in the compartment V1. condensation747, no gene assigned.
- BABBBBBABAABBAABABABA + BABBABBBA => BABBBBBAB + AABBAABABABABABBABBBA in the compartment V1. condensation632, no gene assigned.
- AABBAAABBBA + BABBBBBAB => BABBBBBABAABBAAABBBA in the compartment V1. complexation625, no gene assigned.
- BABBBBBABAABBAAABBBA + AA => BABBBBBAB + AABBAAABBBAAA in the compartment V1. condensation625, no gene assigned.
- BABBBBBAB + B => BABBBBBABB in the compartment V1. complexation626, no gene assigned.
- ABAABABB + BABBBBBABB => BABAABABB + BABBBBBAB in the compartment V1. condensation626, no gene assigned.
- BABBBBBAB + BBBABB => BABBBBBABBBBABB in the compartment V1. complexation627, no gene assigned.
- BAAABABABA + BABBBBBABBBBABB => BABBBBBAB + BBBABBBAAABABABA in the compartment V1. condensation627, no gene assigned.
- BABBBBBAB + ABAAAABBAA => BABBBBBABABAAAABBAA in the compartment V1. complexation628, no gene assigned.
- BBB + BABBBBBABABAAAABBAA => BABBBBBAB + ABAAAABBAABBB in the compartment V1. condensation628, no gene assigned.
- ABA + BABBBBBAB => BABBBBBABABA in the compartment V1. complexation630, no gene assigned.
- BABBBBBABABA + BBABAA => BABBBBBAB + ABABBABAA in the compartment V1. condensation630, no gene assigned.
- BABBBBBAB + BABBABBBAABAABAA => BABBBBBABBABBABBBAABAABAA in the compartment V1. complexation631, no gene assigned.
- BABBBBBABBABBABBBAABAABAA + BABAA => BABBBBBAB + BABBABBBAABAABAABABAA in the compartment V1. condensation631, no gene assigned.
- BABBBBBAB + AABBAABABABA => BABBBBBABAABBAABABABA in the compartment V1. complexation632, no gene assigned.
- BABBBBBABAABBAABABABA => BABBBBBAB + AABBAABABABA in the compartment V1. decomplexation632, no gene assigned.
- AABBAABABABA + AABBAAABB => ABABA + AABBAAABB + AABBAAB in the compartment V1. cleavage692, no gene assigned.
- AAABBAA + AABBAAABB => AABBAAABBAAABBAA in the compartment V1. complexation683, no gene assigned.
- BBBABB + AABBAAABBAAABBAA => AAABBAABBBABB + AABBAAABB in the compartment V1. condensation683, no gene assigned.
- ABAAAABBAA + AABBAAABB => AABBAAABBABAAAABBAA in the compartment V1. complexation684, no gene assigned.
- BBBBBBA + AABBAAABBABAAAABBAA => ABAAAABBAABBBBBBA + AABBAAABB in the compartment V1. condensation684, no gene assigned.
- BABBAABAB + AABBAAABB => AABBAAABBBABBAABAB in the compartment V1. complexation686, no gene assigned.
- ABBBA + AABBAAABBBABBAABAB => BABBAABABABBBA + AABBAAABB in the compartment V1. condensation686, no gene assigned.
- AABABAAABABB + AABBAAABB => AABBAAABBAABABAAABABB in the compartment V1. complexation687, no gene assigned.
- AB + AABBAAABBAABABAAABABB => AABABAAABABBAB + AABBAAABB in the compartment V1. condensation687, no gene assigned.
- AAABBBABAAABBBA + AABBAAABB => AABBAAABBAAABBBABAAABBBA in the compartment V1. complexation690, no gene assigned.
- ABABBBAA + AABBAAABBAAABBBABAAABBBA => AAABBBABAAABBBAABABBBAA + AABBAAABB in the compartment V1. condensation690, no gene assigned.
- AABBAAABB + BBAAB => AABBAAABBBBAAB in the compartment V1. complexation691, no gene assigned.
- AABBAAABBBBAAB + AAABBBAA => BBAABAAABBBAA + AABBAAABB in the compartment V1. condensation691, no gene assigned.
- AABBAAABB + AAABABB => AABBAAABBAAABABB in the compartment V1. complexation693, no gene assigned.
- ABAAAABBAA + AABBAAABBAAABABB => AAABABBABAAAABBAA + AABBAAABB in the compartment V1. condensation693, no gene assigned.
- ABBABB + AABBAAABB => AABBAAABBABBABB in the compartment V1. complexation694, no gene assigned.
- BBBBABA + AABBAAABBABBABB => ABBABBBBBBABA + AABBAAABB in the compartment V1. condensation694, no gene assigned.
- BBBBAB + AABBAAABB => BBBBABAABBAAABB in the compartment V1. complexation728, no gene assigned.
- BBBBABAABBAAABB + BABBAABABABA => AABBAAABBBABBAABABABA + BBBBAB in the compartment V1. condensation728, no gene assigned.
- BBBBAB + BABBABAA => BBBBABBABBABAA in the compartment V1. complexation724, no gene assigned.
- BBBBABBABBABAA + BAAAABB => BABBABAABAAAABB + BBBBAB in the compartment V1. condensation724, no gene assigned.
- BBBBAB + BBAABBAAABBBA => BBBBABBBAABBAAABBBA in the compartment V1. complexation726, no gene assigned.
- BBBBABBBAABBAAABBBA + ABAABABB => BBBBAB + BBAABBAAABBBAABAABABB in the compartment V1. condensation726, no gene assigned.
- BABBBBBAB + BBBBAB => BBBBABBABBBBBAB in the compartment V1. complexation729, no gene assigned.
- BBBBABBABBBBBAB + AAAAB => BABBBBBABAAAAB + BBBBAB in the compartment V1. condensation729, no gene assigned.
- BBBBAB + BBABBAAB => BBBBABBBABBAAB in the compartment V1. complexation730, no gene assigned.
- BBBBABBBABBAAB + BAABB => BBBBAB + BBABBAABBAABB in the compartment V1. condensation730, no gene assigned.
- AABABBBAAB + BBBBAB => BBBBABAABABBBAAB in the compartment V1. complexation731, no gene assigned.
- AA + BBBBABAABABBBAAB => AABABBBAABAA + BBBBAB in the compartment V1. condensation731, no gene assigned.
- BBBAA + BBBBAB => BBBBABBBBAA in the compartment V1. complexation732, no gene assigned.
- ABBBBBABBA + BBBBABBBBAA => BBBAAABBBBBABBA + BBBBAB in the compartment V1. condensation732, no gene assigned.
- BBBBAB + BABBAAAABABBAABAB => BABBAABABBBBBAB + BABBAAAA in the compartment V1. condensation971, no gene assigned.
- ABBAA + BABBAAAA => BABBAAAAABBAA in the compartment V1. complexation967, no gene assigned.
- AAAABABABBABAA + BABBAAAAABBAA => ABBAAAAAABABABBABAA + BABBAAAA in the compartment V1. condensation967, no gene assigned.
- BBBBBBA + BABBAAAA => BABBAAAABBBBBBA in the compartment V1. complexation968, no gene assigned.
- ABABB + BABBAAAABBBBBBA => BBBBBBAABABB + BABBAAAA in the compartment V1. condensation968, no gene assigned.
- ABBBBBABBA + BABBAAAA => BABBAAAAABBBBBABBA in the compartment V1. complexation969, no gene assigned.
- BABBAAAAABBBBBABBA + AAABBA => ABBBBBABBAAAABBA + BABBAAAA in the compartment V1. condensation969, no gene assigned.
- AABAB + BABBAAAA => BABBAAAAAABAB in the compartment V1. complexation970, no gene assigned.
- BABBAAAAAABAB + AABABBBBBA => AABABAABABBBBBA + BABBAAAA in the compartment V1. condensation970, no gene assigned.
- BABBAABAB + BABBAAAA => BABBAAAABABBAABAB in the compartment V1. complexation971, no gene assigned.
- BABBAAAABABBAABAB => BABBAABAB + BABBAAAA in the compartment V1. decomplexation971, no gene assigned.
- BABBAABAB + AAABA => BABBAABABAAABA in the compartment V1. complexation612, no gene assigned.
- AAB + BABBAABABAAABA => BABBAABAB + AAABAAAB in the compartment V1. condensation612, no gene assigned.
- AAABAAAB + ABBBAA => AAABAAABABBBAA in the compartment V1. complexation74, no gene assigned.
- AAABAAABABBBAA + BABBABBBAAB => AAABAAAB + ABBBAABABBABBBAAB in the compartment V1. condensation74, no gene assigned.
- AABBAABA + AAABAAAB => AABBAABAAAABAAAB in the compartment V1. complexation826, no gene assigned.
- AAAB + AABBAABAAAABAAAB => AABBAABA + AAABAAABAAAB in the compartment V1. condensation826, no gene assigned.
- AABBAABA + ABBBAABABAB => AABBAABAABBBAABABAB in the compartment V1. complexation829, no gene assigned.
- ABAABBBAA + AABBAABAABBBAABABAB => AABBAABA + ABBBAABABABABAABBBAA in the compartment V1. condensation829, no gene assigned.
- AABBAABA + BAA => AABBAABABAA in the compartment V1. complexation830, no gene assigned.
- AABBAABABAA + ABABBBAA => AABBAABA + BAAABABBBAA in the compartment V1. condensation830, no gene assigned.
- ABABAABABABA + AABBAABA => AABBAABAABABAABABABA in the compartment V1. complexation831, no gene assigned.
- ABBAA + AABBAABAABABAABABABA => AABBAABA + ABABAABABABAABBAA in the compartment V1. condensation831, no gene assigned.
- AABBAABA + BBABAA => AABBAABABBABAA in the compartment V1. complexation832, no gene assigned.
- AABABBBAAB + AABBAABABBABAA => AABBAABA + BBABAAAABABBBAAB in the compartment V1. condensation832, no gene assigned.
- BBA + AABBAABA => AABBAABABBA in the compartment V1. complexation833, no gene assigned.
- AABABABA + AABBAABABBA => AABBAABA + BBAAABABABA in the compartment V1. condensation833, no gene assigned.
- AABBAABA + ABBB => AABBAABAABBB in the compartment V1. complexation834, no gene assigned.
- AABBAABAABBB + BBBBABA => AABBAABA + ABBBBBBBABA in the compartment V1. condensation834, no gene assigned.
- AABBAABA + BAAABBA => AABBAABABAAABBA in the compartment V1. complexation836, no gene assigned.
- BBBA + AABBAABABAAABBA => AABBAABA + BAAABBABBBA in the compartment V1. condensation836, no gene assigned.
- AABBAABA + ABBBA => ABBBAAABBAABA in the compartment V1. complexation976, no gene assigned.
- BAAABBBAAABA + ABBBAAABBAABA => AABBAABABAAABBBAAABA + ABBBA in the compartment V1. condensation976, no gene assigned.
- ABBBA + BABBAABABABA => BABBAABABABAABBBA in the compartment V1. complexation198, no gene assigned.
- BABBAABABABAABBBA + AAABA => ABBBAAAABA + BABBAABABABA in the compartment V1. condensation198, no gene assigned.
- BABBAABABABA + BAB => BABBAABAB in the compartment V1. cleavage186, no gene assigned.
- BABBAABAB + BBAB => BABBAABABBBAB in the compartment V1. complexation614, no gene assigned.
- AAAB + BABBAABABBBAB => BBABAAAB + BABBAABAB in the compartment V1. condensation614, no gene assigned.
- ABBBBBABBA + BABBAABAB => BABBAABABABBBBBABBA in the compartment V1. complexation615, no gene assigned.
- AAAABABABBABAA + BABBAABABABBBBBABBA => BABBAABAB + ABBBBBABBAAAAABABABBABAA in the compartment V1. condensation615, no gene assigned.
- BABBAABAB + ABBBAABABAB => BABBAABABABBBAABABAB in the compartment V1. complexation616, no gene assigned.
- BABBABB + BABBAABABABBBAABABAB => BABBAABAB + ABBBAABABABBABBABB in the compartment V1. condensation616, no gene assigned.
- BABBAABAB + BBAA => BABBAABABBBAA in the compartment V1. complexation617, no gene assigned.
- BBBBABA + BABBAABABBBAA => BABBAABAB + BBAABBBBABA in the compartment V1. condensation617, no gene assigned.
- BABBAABAB + ABABBBAA => BABBAABABABABBBAA in the compartment V1. complexation620, no gene assigned.
- BABBAABABABABBBAA + AAABA => BABBAABAB + ABABBBAAAAABA in the compartment V1. condensation620, no gene assigned.
- BBBAB + BABBAABAB => BABBAABABBBBAB in the compartment V1. complexation621, no gene assigned.
- AAAA + BABBAABABBBBAB => BABBAABAB + BBBABAAAA in the compartment V1. condensation621, no gene assigned.
- BABBAABAB + ABAABBB => BABBAABABABAABBB in the compartment V1. complexation622, no gene assigned.
- BABBAABABABAABBB + ABBABAA => ABAABBBABBABAA + BABBAABAB in the compartment V1. condensation622, no gene assigned.
- BABBAABAB + BABBABBBAABBBAB => BABBAABABBABBABBBAABBBAB in the compartment V1. complexation623, no gene assigned.
- BABBAABABBABBABBBAABBBAB + BABBABBBAABBBAB => BABBABBBAABBBABBABBABBBAABBBAB + BABBAABAB in the compartment V1. condensation623, no gene assigned.
- AABABBBB + BABBAABAB => AABABBBBBABBAABAB in the compartment V1. complexation940, no gene assigned.
- AABABBBBBABBAABAB + BAAABBB => AABABBBB + BABBAABABBAAABBB in the compartment V1. condensation940, no gene assigned.
- AABABBBB + BBABAABABB => AABABBBBBBABAABABB in the compartment V1. complexation936, no gene assigned.
- AABABBBBBBABAABABB + BBBBABA => AABABBBB + BBABAABABBBBBBABA in the compartment V1. condensation936, no gene assigned.
- ABABB + AABABBBB => AABABBBBABABB in the compartment V1. complexation937, no gene assigned.
- AABABBBBABABB + BAAABABBB => ABABBBAAABABBB + AABABBBB in the compartment V1. condensation937, no gene assigned.
- AABABBBB + BABBAABAB => AABABBBBBABBAABAB in the compartment V1. complexation941, no gene assigned.
- AABABBBBBABBAABAB + BABB => AABABBBB + BABBAABABBABB in the compartment V1. condensation941, no gene assigned.
- AABABBBB + BABBAABAB => AABABBBBBABBAABAB in the compartment V1. complexation942, no gene assigned.
- AABABBBBBABBAABAB + BBABBABB => BABBAABABBBABBABB + AABABBBB in the compartment V1. condensation942, no gene assigned.
- AABBBA + AABABBBB => AABABBBBAABBBA in the compartment V1. complexation943, no gene assigned.
- ABBAAB + AABABBBBAABBBA => AABABBBB + AABBBAABBAAB in the compartment V1. condensation943, no gene assigned.
- BBBBBBA + AABABBBB => AABABBBBBBBBBBA in the compartment V1. complexation945, no gene assigned.
- ABBAA + AABABBBBBBBBBBA => AABABBBB + BBBBBBAABBAA in the compartment V1. condensation945, no gene assigned.
- AABABBBB + BAA => AABABBBBBAA in the compartment V1. complexation950, no gene assigned.
- AABABBBBBAA + BAAABBA => AABABBBB + BAABAAABBA in the compartment V1. condensation950, no gene assigned.
- AABABBBBBAA => AABABBBB in the compartment V1. decomplexation950, no gene assigned.
- AABABBBBBBBBBBA => BBBBBBA + AABABBBB in the compartment V1. decomplexation945, no gene assigned.
- BBBBBBA + BAAABBBAAABA => BBBBBBABAAABBBAAABA in the compartment V1. complexation411, no gene assigned.
- AB + BBBBBBABAAABBBAAABA => BBBBBBA + BAAABBBAAABAAB in the compartment V1. condensation411, no gene assigned.
- BBBBBBABAAABBBAAABA => BBBBBBA + BAAABBBAAABA in the compartment V1. decomplexation411, no gene assigned.
- BAAABBBAAABA + AABBAABABABA => AABBAABABABABAAABBBAAABA in the compartment V1. complexation210, no gene assigned.
- AABBAABABABABAAABBBAAABA + BAB => AABBAABABABA + BAAABBBAAABABAB in the compartment V1. condensation210, no gene assigned.
- AABABAAABABB + AABBAABABABA => AABBAABABABAAABABAAABABB in the compartment V1. complexation212, no gene assigned.
- AABB + AABBAABABABAAABABAAABABB => AABABAAABABBAABB + AABBAABABABA in the compartment V1. condensation212, no gene assigned.
- BAAABABABA + AABBAABABABA => BAAABABABAAABBAABABABA in the compartment V1. complexation413, no gene assigned.
- BAAABABABAAABBAABABABA + BAABAA => AABBAABABABABAABAA + BAAABABABA in the compartment V1. condensation413, no gene assigned.
- BABBABAAAABAB + BAAABABABA => AABABBAAABABABA + BABBABAA in the compartment V1. condensation146, no gene assigned.
- BABBBBBABBA + BABBABAA => BABBBBBAB + BABBABAA in the compartment V1. cleavage591, no gene assigned.
- BABBABAA + AABAB => BABBABAAAABAB in the compartment V1. complexation146, no gene assigned.
- BABBABAAAABAB => BABBABAA + AABAB in the compartment V1. decomplexation146, no gene assigned.
- BBAABBAAABBBA + AABAB => BBAABBAAABBBAAABAB in the compartment V1. complexation485, no gene assigned.
- AABAAAB + BBAABBAAABBBAAABAB => AABABAABAAAB + BBAABBAAABBBA in the compartment V1. condensation485, no gene assigned.
- BABBAAB + BBAABBAAABBBA => BBAABBAAABBBABABBAAB in the compartment V1. complexation479, no gene assigned.
- AABBAABBAA + BBAABBAAABBBABABBAAB => BABBAABAABBAABBAA + BBAABBAAABBBA in the compartment V1. condensation479, no gene assigned.
- ABABBBAA + BBAABBAAABBBA => BBAABBAAABBBAABABBBAA in the compartment V1. complexation480, no gene assigned.
- BABBABAA + BBAABBAAABBBAABABBBAA => BBAABBAAABBBA + ABABBBAABABBABAA in the compartment V1. condensation480, no gene assigned.
- AAABA + BBAABBAAABBBA => AAABABBAABBAAABBBA in the compartment V1. complexation528, no gene assigned.
- AAABABBAABBAAABBBA + ABAAAB => BBAABBAAABBBAABAAAB + AAABA in the compartment V1. condensation528, no gene assigned.
- AAABA + AAABAAAB => AAABAAABAAABA in the compartment V1. complexation837, no gene assigned.
- AAABAAABAAABA + AABABBBBBA => AAABAAAB + AAABAAABABBBBBA in the compartment V1. condensation837, no gene assigned.
- BAAABBB + AAABAAAB => AAABAAABBAAABBB in the compartment V1. complexation888, no gene assigned.
- AAABAAABBAAABBB => BAAABBB + AAABAAAB in the compartment V1. decomplexation888, no gene assigned.
- AAABAAAB + ABAABABBBAAAABBAA => ABAABABB + BAAAABBAAAAABAAAB in the compartment V1. condensation497, no gene assigned.
- ABAABABB + BBABBAAB => ABAABABBBBABBAAB in the compartment V1. complexation492, no gene assigned.
- BAAABBB + ABAABABBBBABBAAB => BBABBAABBAAABBB + ABAABABB in the compartment V1. condensation492, no gene assigned.
- AAAABABABBABAA + ABAABABB => ABAABABBAAAABABABBABAA in the compartment V1. complexation493, no gene assigned.
- ABAABABBAAAABABABBABAA + AABAB => AAAABABABBABAAAABAB + ABAABABB in the compartment V1. condensation493, no gene assigned.
- ABAABABB + BBAB => ABAABABBBBAB in the compartment V1. complexation494, no gene assigned.
- ABAABABBBBAB + AABBBA => BBABAABBBA + ABAABABB in the compartment V1. condensation494, no gene assigned.
- BAAAABBAA + ABAABABB => ABAABABBBAAAABBAA in the compartment V1. complexation497, no gene assigned.
- ABAABABBBAAAABBAA => BAAAABBAA + ABAABABB in the compartment V1. decomplexation497, no gene assigned.
- BAAABBAAAAABA + ABAABABB => BAAABBA + AAAABAABAABABB in the compartment V1. condensation650, no gene assigned.
- BAAABBA + BBBBABA => BAAABBABBBBABA in the compartment V1. complexation640, no gene assigned.
- BBAABABBB + BAAABBABBBBABA => BAAABBA + BBBBABABBAABABBB in the compartment V1. condensation640, no gene assigned.
- BAAABBA + AABAB => BAAABBAAABAB in the compartment V1. complexation643, no gene assigned.
- BAAABBAAABAB + AAABBBABAAABBBA => BAAABBA + AABABAAABBBABAAABBBA in the compartment V1. condensation643, no gene assigned.
- BAAABBA + BBBAABAA => BAAABBABBBAABAA in the compartment V1. complexation645, no gene assigned.
- ABAAAABBAA + BAAABBABBBAABAA => BAAABBA + BBBAABAAABAAAABBAA in the compartment V1. condensation645, no gene assigned.
- AABBAABBAA + BAAABBA => BAAABBAAABBAABBAA in the compartment V1. complexation646, no gene assigned.
- BAAABBAAABBAABBAA + BBBBABA => AABBAABBAABBBBABA + BAAABBA in the compartment V1. condensation646, no gene assigned.
- BAAABBA + BBBABBA => BAAABBABBBABBA in the compartment V1. complexation648, no gene assigned.
- AAABBBAA + BAAABBABBBABBA => BBBABBAAAABBBAA + BAAABBA in the compartment V1. condensation648, no gene assigned.
- BAAABBA + BBAABBAAABBBA => BAAABBABBAABBAAABBBA in the compartment V1. complexation649, no gene assigned.
- BAAABBABBAABBAAABBBA + ABBAA => BBAABBAAABBBAABBAA + BAAABBA in the compartment V1. condensation649, no gene assigned.
- BAAABBA + AAAABA => BAAABBAAAAABA in the compartment V1. complexation650, no gene assigned.
- BAAABBAAAAABA => BAAABBA + AAAABA in the compartment V1. decomplexation650, no gene assigned.
- BABBAAB + AAAABA => BABBAABAAAABA in the compartment V1. complexation67, no gene assigned.
- BABBAABAAAABA => BABBAAB + AAAABA in the compartment V1. decomplexation67, no gene assigned.
- BBAAABBBBAB + AAAABA => BBAAA + BBBBABAAAABA in the compartment V1. condensation890, no gene assigned.
- BAAABBBABABBAABABABA + BBAAA => BABBAABABABABBAAA + BAAABBBA in the compartment V1. condensation974, no gene assigned.
- A + BAAABBBA => BAAABBBAA in the compartment V1. complexation54, no gene assigned.
- BBAA + BAAABBBAA => ABBAA + BAAABBBA in the compartment V1. condensation54, no gene assigned.
- AABAB + BAAABBBA => AABABBAAABBBA in the compartment V1. complexation60, no gene assigned.
- AABABBAAABBBA + AABA => BAAABBBAAABA + AABAB in the compartment V1. condensation60, no gene assigned.
- BABBABBBAABAABAAA + AABAB => BABBABBBAABAABAA + AAABAB in the compartment V1. condensation424, no gene assigned.
- BBBB + BABBABBBAABAABAA => BABBABBBAABAABAABBBB in the compartment V1. complexation422, no gene assigned.
- BABBAABABABA + BABBABBBAABAABAABBBB => BBBBBABBAABABABA + BABBABBBAABAABAA in the compartment V1. condensation422, no gene assigned.
- A + BABBABBBAABAABAA => BABBABBBAABAABAAA in the compartment V1. complexation424, no gene assigned.
- BABBABBBAABAABAAA => BABBABBBAABAABAA in the compartment V1. decomplexation424, no gene assigned.
- BABBABBBAABAABAA + BABBBBBABBA => BABBABBBAABAABAABABBBBBABBA in the compartment V1. complexation426, no gene assigned.
- BABBABBBAABAABAABABBBBBABBA + AAABBAA => BABBABBBAABAABAA + BABBBBBABBAAAABBAA in the compartment V1. condensation426, no gene assigned.
- AAAA + BABBABBBAABAABAA => BABBABBBAABAABAAAAAA in the compartment V1. complexation427, no gene assigned.
- BABBABBBAABAABAAAAAA + BAAABBB => BABBABBBAABAABAA + AAAABAAABBB in the compartment V1. condensation427, no gene assigned.
- BABBABBBAABAABAAAAAA => AAAA + BABBABBBAABAABAA in the compartment V1. decomplexation427, no gene assigned.
- AAAA + AABABA => AABABAAAAA in the compartment V1. complexation791, no gene assigned.
- AAAA + AABABAAAAA => AAAAAAAA + AABABA in the compartment V1. condensation791, no gene assigned.
- BABBABAA + AABABA => AABABABABBABAA in the compartment V1. complexation234, no gene assigned.
- AABABABABBABAA + ABABBBAA => BABBABAAABABBBAA + AABABA in the compartment V1. condensation234, no gene assigned.
- BABBBBBABBA + AABABA => AABABABABBBBBABBA in the compartment V1. complexation792, no gene assigned.
- BBBAAB + AABABABABBBBBABBA => BABBBBBABBABBBAAB + AABABA in the compartment V1. condensation792, no gene assigned.
- AAABBAB + AABABA => AABABAAAABBAB in the compartment V1. complexation793, no gene assigned.
- AABABAAAABBAB + AAB => AAABBABAAB + AABABA in the compartment V1. condensation793, no gene assigned.
- AABABA + BBBABBA => AABABABBBABBA in the compartment V1. complexation794, no gene assigned.
- AABABABBBABBA + AABAB => BBBABBAAABAB + AABABA in the compartment V1. condensation794, no gene assigned.
- ABAB + AABABA => AABABAABAB in the compartment V1. complexation797, no gene assigned.
- AABABAABAB + AABAB => ABABAABAB + AABABA in the compartment V1. condensation797, no gene assigned.
- ABBBBBABBA + AABABA => AABABAABBBBBABBA in the compartment V1. complexation798, no gene assigned.
- AABABAABBBBBABBA + BAAABABBB => ABBBBBABBABAAABABBB + AABABA in the compartment V1. condensation798, no gene assigned.
- ABBBA + AABABA => AABABAABBBA in the compartment V1. complexation800, no gene assigned.
- AABABAABBBA + BBAAAB => ABBBABBAAAB + AABABA in the compartment V1. condensation800, no gene assigned.
- AABABBBAAB + AABABA => AABABAAABABBBAAB in the compartment V1. complexation801, no gene assigned.
- AABABAAABABBBAAB + ABABAB => AABABBBAABABABAB + AABABA in the compartment V1. condensation801, no gene assigned.
- AABABAAABABBBAAB => AABABBBAAB + AABABA in the compartment V1. decomplexation801, no gene assigned.
- ABBAAB + AABABBBAAB => AABABBBAABABBAAB in the compartment V1. complexation670, no gene assigned.
- AABBAABBAA + AABABBBAABABBAAB => ABBAABAABBAABBAA + AABABBBAAB in the compartment V1. condensation670, no gene assigned.
- AABABBBAABABBAAB => ABBAAB + AABABBBAAB in the compartment V1. decomplexation670, no gene assigned.
- ABBAAB + AAABBAA => ABBAABAAABBAA in the compartment V1. complexation347, no gene assigned.
- BB + ABBAABAAABBAA => ABBAAB + AAABBAABB in the compartment V1. condensation347, no gene assigned.
- ABBAAB + ABBBAABABABAAAABABABBABAA => ABBBAABABAB + AAAABABABBABAAABBAAB in the compartment V1. condensation592, no gene assigned.
- AAAABABABBABAA + ABBBAABABAB => ABBBAABABABAAAABABABBABAA in the compartment V1. complexation592, no gene assigned.
- ABBBAABABABAAAABABABBABAA => AAAABABABBABAA + ABBBAABABAB in the compartment V1. decomplexation592, no gene assigned.
- BAAB + AAAABABABBABAA => BAABAAAABABABBABAA in the compartment V1. complexation972, no gene assigned.
- BAABAAAABABABBABAA => BAAB + AAAABABABBABAA in the compartment V1. decomplexation972, no gene assigned.
- AAAABABABBABAA + BABBABBBAABBBAABABBB => BBAABABBBAAAABABABBABAA + BABBABBBAAB in the compartment V1. condensation222, no gene assigned.
- BABBBBBABBA + BABBABBBAAB => BABBBBBABBA + BABBABBBA in the compartment V1. cleavage92, no gene assigned.
- BABBBBBABBA + ABBB => ABBBBABBBBBABBA in the compartment V1. complexation764, no gene assigned.
- ABABAABABABA + ABBBBABBBBBABBA => BABBBBBABBAABABAABABABA + ABBB in the compartment V1. condensation764, no gene assigned.
- AA + ABBB => ABBBAA in the compartment V1. complexation20, no gene assigned.
- ABBABAA + ABBBAA => BBABAA + ABBBAA in the compartment V1. cleavage451, no gene assigned.
- BBBB + ABBBAA => BBBBABBBAA in the compartment V1. complexation220, no gene assigned.
- BBBBABBBAA + BAAABABABA => ABBBAABAAABABABA + BBBB in the compartment V1. condensation220, no gene assigned.
- BBBB + BABBABAABABB => BABBABAABABBBBBB in the compartment V1. complexation309, no gene assigned.
- BABBABAABABBBBBB => BBBB + BABBABAABABB in the compartment V1. decomplexation309, no gene assigned.
- ABBABAA + BABBABAABABB => BABBABAABABBABBABAA in the compartment V1. complexation307, no gene assigned.
- BAAABBBAAABA + BABBABAABABBABBABAA => BABBABAABABB + ABBABAABAAABBBAAABA in the compartment V1. condensation307, no gene assigned.
- BABBABAABABB + BBABBABB => BBABBABBBABBABAABABB in the compartment V1. complexation745, no gene assigned.
- A + BBABBABBBABBABAABABB => BABBABAABABBA + BBABBABB in the compartment V1. condensation745, no gene assigned.
- BBBAA + BBABBABB => BBABBABBBBBAA in the compartment V1. complexation744, no gene assigned.
- BBABBABBBBBAA + BAABB => BBBAABAABB + BBABBABB in the compartment V1. condensation744, no gene assigned.
- BBABBABBBBBAA => BBBAA + BBABBABB in the compartment V1. decomplexation744, no gene assigned.
- BABBABB + BBBAA => BABBABBBBBAA in the compartment V1. complexation152, no gene assigned.
- BABBABBBBBAA + B => BABBABB + BBBAAB in the compartment V1. condensation152, no gene assigned.
- BABBABB + BBAABBAAABBBA => BBAABBAAABBBABABBABB in the compartment V1. complexation838, no gene assigned.
- BBAABBAAABBBABABBABB + BBBAABAA => BBAABBAAABBBA + BABBABBBBBAABAA in the compartment V1. condensation838, no gene assigned.
- BBAABBAAABBBABABBABB => BABBABB + BBAABBAAABBBA in the compartment V1. decomplexation838, no gene assigned.
- BABBABBBBBAA => BABBABB + BBBAA in the compartment V1. decomplexation152, no gene assigned.
- BBBAA + BABBABBBAABBBAB => BABBABBBAABBBABBBBAA in the compartment V1. complexation241, no gene assigned.
- BABBABBBAABBBABBBBAA + BAAAB => BBBAABAAAB + BABBABBBAABBBAB in the compartment V1. condensation241, no gene assigned.
- AAABBAAAAABABB + BABBABBBAABBBAB => AAABABBBABBABBBAABBBAB + AAABBAA in the compartment V1. condensation765, no gene assigned.
- AAABBAA + A => AAABBAAA in the compartment V1. complexation40, no gene assigned.
- AAABBAAA + ABAB => AAABBAA + AABAB in the compartment V1. condensation40, no gene assigned.
- AAABBAA + BAAABBA => BAAABBAAAABBAA in the compartment V1. complexation652, no gene assigned.
- ABBBABAA + BAAABBAAAABBAA => AAABBAAABBBABAA + BAAABBA in the compartment V1. condensation652, no gene assigned.
- BAAABBA + BABBAABABABA => BAAABBABABBAABABABA in the compartment V1. complexation653, no gene assigned.
- BAAB + BAAABBABABBAABABABA => BAAABBA + BABBAABABABABAAB in the compartment V1. condensation653, no gene assigned.
- BAAABBABABBAABABABA => BAAABBA + BABBAABABABA in the compartment V1. decomplexation653, no gene assigned.
- BABBAABABABA + BAAABBBA => BAAABBBABABBAABABABA in the compartment V1. complexation974, no gene assigned.
- BAAABBBABABBAABABABA => BABBAABABABA + BAAABBBA in the compartment V1. decomplexation974, no gene assigned.
- BABBBBBAB + BAAABBBA => BABBBBBABBAAABBBA in the compartment V1. complexation633, no gene assigned.
- BABBBBBABBAAABBBA + BBBABBA => BABBBBBAB + BAAABBBABBBABBA in the compartment V1. condensation633, no gene assigned.
- BABBBBBAB + BAAA => BABBBBBABBAAA in the compartment V1. complexation634, no gene assigned.
- BABBBBBABBAAA + BBA => BABBBBBAB + BAAABBA in the compartment V1. condensation634, no gene assigned.
- BABBBBBAB + AAAAB => AAAABBABBBBBAB in the compartment V1. complexation999, no gene assigned.
- AAAABBABBBBBAB => BABBBBBAB + AAAAB in the compartment V1. decomplexation999, no gene assigned.
- ABBBBBABBA + AAAAB => ABBBBBABBAAAAAB in the compartment V1. complexation589, no gene assigned.
- AAABAAAB + ABBBBBABBAAAAAB => ABBBBBABBA + AAAABAAABAAAB in the compartment V1. condensation589, no gene assigned.
- AABBBA + ABBBBBABBA => ABBBBBABBAAABBBA in the compartment V1. complexation584, no gene assigned.
- AAAABABABBABAA + ABBBBBABBAAABBBA => ABBBBBABBA + AABBBAAAAABABABBABAA in the compartment V1. condensation584, no gene assigned.
- ABBBBBABBA + BABBA => ABBBBBABBABABBA in the compartment V1. complexation585, no gene assigned.
- AAABA + ABBBBBABBABABBA => BABBAAAABA + ABBBBBABBA in the compartment V1. condensation585, no gene assigned.
- AB + ABBBBBABBA => ABBBBBABBAAB in the compartment V1. complexation586, no gene assigned.
- ABBBBBABBAAB + BAB => ABBAB + ABBBBBABBA in the compartment V1. condensation586, no gene assigned.
- ABABBABAABBB + ABBAB => ABABB + ABAABBBABBAB in the compartment V1. condensation609, no gene assigned.
- ABABB + ABAABBB => ABABBABAABBB in the compartment V1. complexation609, no gene assigned.
- ABABBABAABBB => ABABB + ABAABBB in the compartment V1. decomplexation510, no gene assigned.
- ABBBAAB + ABAABBB => ABBBAABABAABBB in the compartment V1. complexation741, no gene assigned.
- ABBABB + ABBBAABABAABBB => ABBBAAB + ABAABBBABBABB in the compartment V1. condensation741, no gene assigned.
- ABBBAAB + BBAAB => BBAABABBBAAB in the compartment V1. complexation46, no gene assigned.
- BBAABABBBAAB + ABAB => ABBBAABABAB + BBAAB in the compartment V1. condensation46, no gene assigned.
- AAA + ABBBAABABAB => ABBBAABABABAAA in the compartment V1. complexation85, no gene assigned.
- ABBBAABABABAAA + BABB => ABBBAABABAB + AAABABB in the compartment V1. condensation85, no gene assigned.
- AAABBAA + AAABABB => AAABBAAAAABABB in the compartment V1. complexation765, no gene assigned.
- AAABBAAAAABABB => AAABBAA + AAABABB in the compartment V1. decomplexation765, no gene assigned.
- ABAAAB + AAABBAA => AAABBAAABAAAB in the compartment V1. complexation903, no gene assigned.
- AABBAABA + AAABBAAABAAAB => AAABBAA + ABAAABAABBAABA in the compartment V1. condensation903, no gene assigned.
- AAABBAA + BAAABABBB => BAAABABBBAAABBAA in the compartment V1. complexation99, no gene assigned.
- BAAABABBBAAABBAA + AABAA => AAABBAAAABAA + BAAABABBB in the compartment V1. condensation99, no gene assigned.
- BAAABABBBAAABBAA => AAABBAA + BAAABABBB in the compartment V1. decomplexation99, no gene assigned.
- AAABBAA + ABBABAAABA => ABAAAABBAA + ABBABAA in the compartment V1. condensation58, no gene assigned.
- ABBABAA + BBBAABAA => BBBAABAAABBABAA in the compartment V1. complexation253, no gene assigned.
- AA + BBBAABAAABBABAA => BBBAABAA + ABBABAAAA in the compartment V1. condensation253, no gene assigned.
- BBBAABAA + BBBBABA => BBBAABAABBBBABA in the compartment V1. complexation245, no gene assigned.
- BBBAABAABBBBABA + ABBB => BBBBABAABBB + BBBAABAA in the compartment V1. condensation245, no gene assigned.
- 2 BBBAABAA => BBBAABAABBBAABAA in the compartment V1. complexation247, no gene assigned.
- AABABBBBBA + BBBAABAABBBAABAA => BBBAABAAAABABBBBBA + BBBAABAA in the compartment V1. condensation247, no gene assigned.
- AB + BBBAABAA => BBBAABAAAB in the compartment V1. complexation249, no gene assigned.
- BBBAABAAAB + BBBBABA => ABBBBBABA + BBBAABAA in the compartment V1. condensation249, no gene assigned.
- AAB + BBBAABAA => BBBAABAAAAB in the compartment V1. complexation254, no gene assigned.
- BBBAABAAAAB + BBBABB => AABBBBABB + BBBAABAA in the compartment V1. condensation254, no gene assigned.
- BAAABBB + BBBAABAA => BBBAABAABAAABBB in the compartment V1. complexation709, no gene assigned.